One subsystem of SRR9222392.asm1 (Gibbons-Lab/2021_microbiome_course_data), a genome-scale metabolic model of an organism or community that the file does not name: 19 reactions and 24 genes.
The model file names no subsystems; reactions are grouped by the subsystem or pathway that their identifiers have in BiGG, VMH, KEGG or MetaCyc, so a group may be only a fragment of its pathway.

- 4-(cytidine 5'-diphospho)-2-C-methyl-D-erythritol + ATP => 2-phospho-4-(cytidine 5'-diphospho)-2-C-methyl-D-erythritol + ADP + H+ in the cytosol. 4-(cytidine 5'-diphospho)-2-C-methyl-D-erythritol kinase, encoded by k79_884_67.
- ATP + Dephospho-CoA => ADP + CoA + H+ in the cytosol. Dephospho-CoA kinase, encoded by k79_719_55.
- ATP + GTP => AMP + Guanosine 3'-diphosphate 5'-triphosphate + H+ in the cytosol. ATP:GTP 3'-diphosphotransferase (EC 2.7.6.5), encoded by k79_614_3 or k79_736_35.
- 6-hydroxymethyl dihydropterin + ATP => 6-hydroxymethyl-dihydropterin pyrophosphate + AMP + H+ in the cytosol. 6-hydroxymethyl-dihydropterin pyrophosphokinase, encoded by k79_403_57.
- ATP + NAD+ => ADP + NADP+ + H+ in the cytosol. NAD kinase, encoded by k79_614_2.
- H2O + NMN => Phosphate + N Ribosylnicotinamide in the cytosol. Nicotinamide ribonucleotide phosphohydrolase, encoded by k79_845_30.
- Phosphate + N Ribosylnicotinamide <=> Nicotinamide + Alpha-D-Ribose 1-phosphate + H+ in the cytosol. Purine-nucleoside phosphorylase, encoded by k79_797_134.
- Nicotinate D-ribonucleoside + Phosphate <=> Nicotinate + Alpha-D-Ribose 1-phosphate + H+ in the cytosol. Nucleotide phosphatase, encoded by k79_797_134.
- D-4'-Phosphopantothenate + CTP + L-Cysteine => N-((R)-4-Phosphopantothenoyl)-L-cysteine + CMP + Diphosphate + H+ in the cytosol. Phosphopantothenate-cysteine ligase, encoded by k79_467_26.
- ATP + Pyridoxal => ADP + Pyridoxal 5'-phosphate + H+ in the cytosol. Pyridoxal kinase, encoded by k79_868_23.
- ATP + Riboflavin C17H20N4O6 => ADP + FMN C17H19N4O9P + H+ in the cytosol. Riboflavin kinase, encoded by k79_224_27.
- ATP + FMN C17H19N4O9P + H+ => FAD + Diphosphate in the cytosol. FMN adenylyltransferase, encoded by k79_224_27.
- 4-(1-D-Ribitylamino)-5-aminouracil + 3,4-dihydroxy-2-butanone 4-phosphate => 6,7-Dimethyl-8-(1-D-ribityl)lumazine + 2 H2O + Phosphate in the cytosol. Riboflavin synthase, no gene assigned.
- Fe2+ + Staphyloferrin A <=> Iron bound extracellular staphyloferrin A in the extracellular space. Staphyloferrin A Mediated Iron Acquisition, encoded by k79_699_148 and k79_699_150 and k79_699_151.
- Fe2+ + Staphyloferrin B <=> Iron bound extracellular staphyloferrin B in the extracellular space. Staphyloferrin B Mediated Iron Acquisition, encoded by k79_699_148 and k79_699_150 and k79_699_151.
- 2 Superoxide anion + 2 H+ => Hydrogen peroxide + O2 in the cytosol. Superoxide dismutase, encoded by k79_697_58.
- Hydrogen peroxide + Reduced thioredoxin => 2 H2O + Oxidized thioredoxin in the cytosol. Hydrogen peroxide reductase (thioredoxin) (EC 1.11.1.15, 1.11.1.16), encoded by k79_174_1 or k79_352_36 or k79_462_21 or k79_611_102 or k79_755_9 or (k79_174_1 and k79_352_36) or (k79_174_1 and k79_611_102) or (k79_174_1 and k79_755_9) or (k79_174_1 and k79_80_19) or (k79_352_36 and k79_611_102) or (k79_611_102 and k79_645_31) or (k79_645_31 and k79_755_9) or (k79_174_1 and k79_352_36 and k79_611_102) or (k79_174_1 and k79_611_102 and k79_80_19) or (k79_352_36 and k79_462_21 and k79_611_102).
- ATP + L-Cysteine + 1-deoxy-D-xylulose 5-phosphate + L-Tyrosine => 4-Hydroxy-benzyl alcohol + 4-Methyl-5-(2-phosphoethyl)-thiazole + L-Alanine + AMP + CO2 + H2O + Diphosphate + H+ in the cytosol. Thiazole phosphate synthesis, encoded by k79_518_34.
- 2 S-Adenosyl-L-methionine + Uroporphyrinogen III => 2 S-Adenosyl-L-homocysteine + Dihydrosirohydrochlorin + H+ in the cytosol. Uroporphyrinogen methyltransferase, encoded by k79_352_61.

Genes: k79_884_67, k79_719_55, k79_224_27, k79_614_3, k79_736_35, k79_403_57, k79_614_2, k79_845_30, k79_797_134, k79_467_26, k79_868_23, k79_699_148, k79_699_150, k79_699_151, k79_697_58, k79_174_1, k79_352_36, k79_462_21, k79_611_102, k79_755_9, k79_80_19, k79_645_31, k79_518_34, k79_352_61

Subsystem: Cofactor and Prosthetic Group Metabolism